# Biosynthesis of secondary metabolites - Macrococcus psychrotolerans (part 2 of 2)
KEGG pathway mpsh01110
Organism: Macrococcus psychrotolerans (Prokaryotes > Bacteria > Bacilli > Macrococcus)
Genes are placed on KEGG's reference pathway by orthology. The organism may not use every step.
Only part of this genome's gene assignments is listed here.

[Further reactions]
* Pyruvate <=> Acetyl-CoA. Pyruvate + CoA + NAD+ <=> Acetyl-CoA + CO2 + NADH + H+ (R00209, EC 1.2.1.104). Catalysed by pyruvate dehydrogenase E1 component subunit alpha: pdhA (QA539_03920); pyruvate dehydrogenase E1 component subunit beta: QA539_03925; dihydrolipoyl dehydrogenase: lpdA; pyruvate dehydrogenase E2 component (dihydrolipoyllysine-residue acetyltransferase): QA539_01605, QA539_03930.
* Pyruvate <=> Acetyl-CoA. 2 Reduced ferredoxin + Acetyl-CoA + CO2 + 2 H+ <=> 2 Oxidized ferredoxin + Pyruvate + CoA (R01196, EC 1.2.7.11). Catalysed by 2-oxoglutarate/2-oxoacid ferredoxin oxidoreductase subunit alpha: QA539_04860; 2-oxoglutarate/2-oxoacid ferredoxin oxidoreductase subunit beta: QA539_04865.
* L-Tyrosine <=> 3-(4-Hydroxyphenyl)pyruvate. L-Tyrosine + 2-Oxoglutarate <=> 3-(4-Hydroxyphenyl)pyruvate + L-Glutamate (R00734, EC 2.6.1.9). Catalysed by histidinol-phosphate aminotransferase: hisC.
* Dimethylallyl diphosphate <=> tRNA containing 6-isopentenyladenosine. Dimethylallyl diphosphate + tRNA adenine <=> Diphosphate + tRNA containing 6-isopentenyladenosine (R01122, EC 2.5.1.75). Catalysed by tRNA dimethylallyltransferase: miaA (QA539_04950).
* Dimethylallyl diphosphate <=> 1-Hydroxy-2-methyl-2-butenyl 4-diphosphate. Dimethylallyl diphosphate + 2 Oxidized ferredoxin + H2O <=> 1-Hydroxy-2-methyl-2-butenyl 4-diphosphate + 2 Reduced ferredoxin + 2 H+ (R08210, EC 1.17.7.4). Catalysed by 4-hydroxy-3-methylbut-2-en-1-yl diphosphate reductase: QA539_06295.
* (S)-2-Acetolactate <=> (R)-Acetoin. (S)-2-Acetolactate <=> (R)-Acetoin + CO2 (R02948, EC 4.1.1.5). Catalysed by acetolactate decarboxylase: budA (QA539_00060).
* L-Valine <=> 3-Methyl-2-oxobutanoic acid. L-Valine + H2O + NAD+ <=> 3-Methyl-2-oxobutanoic acid + Ammonia + NADH + H+ (R01434, EC 1.4.1.9). Catalysed by leucine dehydrogenase: QA539_06005.
* L-Isoleucine <=> (S)-3-Methyl-2-oxopentanoic acid. L-Isoleucine + NAD+ + H2O <=> (S)-3-Methyl-2-oxopentanoic acid + Ammonia + NADH + H+ (R02196, EC 1.4.1.9). Catalysed by leucine dehydrogenase: QA539_06005.
* 2-Oxoglutarate <=> Succinyl-CoA. 2 Reduced ferredoxin + Succinyl-CoA + CO2 + 2 H+ <=> 2 Oxidized ferredoxin + 2-Oxoglutarate + CoA (R01197, EC 1.2.7.11, 1.2.7.3). Catalysed by 2-oxoglutarate/2-oxoacid ferredoxin oxidoreductase subunit alpha: QA539_04860; 2-oxoglutarate/2-oxoacid ferredoxin oxidoreductase subunit beta: QA539_04865.
* 2-Oxoglutarate <=> Succinyl-CoA. 2-Oxoglutarate + CoA + NAD+ <=> Succinyl-CoA + CO2 + NADH + H+ (R08549, EC 1.2.1.105). Catalysed by 2-oxoglutarate dehydrogenase E1 component: QA539_05495; dihydrolipoyl dehydrogenase: lpdA; 2-oxoglutarate dehydrogenase E2 component (dihydrolipoamide succinyltransferase): odhB (QA539_05490).
* Uroporphyrinogen I <=> Coproporphyrinogen I. Uroporphyrinogen I <=> Coproporphyrinogen I + 4 CO2 (R04972, EC 4.1.1.37). Catalysed by uroporphyrinogen decarboxylase: hemE.
* Coproporphyrinogen III <=> Coproporphyrin III. Coproporphyrinogen III + 3 Oxygen <=> Coproporphyrin III + 3 Hydrogen peroxide (R04178, EC 1.3.3.15). Catalysed by protoporphyrinogen/coproporphyrinogen III oxidase: hemY.
* Heme <=> Heme O. Heme + H2O + trans,trans-Farnesyl diphosphate <=> Heme O + Diphosphate (R07411, EC 2.5.1.141). Catalysed by heme o synthase: cyoE (QA539_04040).
* Heme O <=> Heme A. Heme O + H2O + 2 Acceptor <=> Heme A + 2 Reduced acceptor (R07412, EC 1.17.99.9). Catalysed by heme a synthase: QA539_04035.
* Heme <=> 5-Oxo-delta-bilirubin. Heme + 5 Reduced acceptor + 4 Oxygen <=> 5-Oxo-delta-bilirubin + Fe2+ + Formaldehyde + 5 Acceptor + 4 H2O (R10468, EC 1.14.99.48). Catalysed by heme oxygenase (staphylobilin-producing): QA539_01650.
* 3-Phospho-D-glycerate <=> 3-Phospho-D-glyceroyl phosphate. ATP + 3-Phospho-D-glycerate <=> ADP + 3-Phospho-D-glyceroyl phosphate (R01512, EC 2.7.2.3). Catalysed by phosphoglycerate kinase: QA539_02905.
* L-Serine <=> Pyruvate. L-Serine <=> Pyruvate + Ammonia (R00220, EC 4.3.1.17, 4.3.1.19). Catalysed by L-serine dehydratase: sdaAB (QA539_04490), sdaAA (QA539_04495); threonine dehydratase: ilvA (QA539_04735).
* L-Cystathionine <=> L-Cysteine. L-Cystathionine + H2O <=> L-Cysteine + Ammonia + 2-Oxobutanoate (R01001, EC 4.4.1.1). Catalysed by cystathionine gamma-lyase / homocysteine desulfhydrase: QA539_09630.
* L-Cystathionine <=> L-Homocysteine. L-Cystathionine + H2O <=> L-Homocysteine + Ammonia + Pyruvate (R01286, EC 4.4.1.13). Catalysed by cysteine-S-conjugate beta-lyase: QA539_07430.
* L-Homocysteine <=> L-Methionine. 5-Methyltetrahydrofolate + L-Homocysteine <=> Tetrahydrofolate + L-Methionine (R00946, EC 2.1.1.13). Catalysed by methionine synthase / methylenetetrahydrofolate reductase (NADH): QA539_10635.
* 2-Oxo-5-methylthiopentanoic acid <=> Homomethionine. 2-Oxo-5-methylthiopentanoic acid + L-Amino acid <=> Homomethionine + 2-Oxo acid (R08622, EC 2.6.1.-). Catalysed by branched-chain amino acid aminotransferase: QA539_09975.
* L-Homocysteine <=> L-Methionine. 5-Methyltetrahydropteroyltri-L-glutamate + L-Homocysteine <=> Tetrahydropteroyltri-L-glutamate + L-Methionine (R04405, EC 2.1.1.14). Catalysed by 5-methyltetrahydropteroyltriglutamate--homocysteine methyltransferase: metE (QA539_10640).
* L-Homocysteine <=> L-Methionine. S-Methyl-L-methionine + L-Homocysteine <=> 2 L-Methionine (R11063, EC 2.1.1.10). Catalysed by homocysteine S-methyltransferase: mmuM (QA539_01915).
* D-Glycerate <=> 2-Phospho-D-glycerate. D-Glycerate + ATP <=> 2-Phospho-D-glycerate + ADP (R08572, EC 2.7.1.165). Catalysed by glycerate 2-kinase: QA539_02735.
* 2-Phospho-D-glycerate <=> Phosphoenolpyruvate. 2-Phospho-D-glycerate <=> Phosphoenolpyruvate + H2O (R00658, EC 4.2.1.11). Catalysed by enolase 1/2/3: eno (QA539_02920).
* 2-Phospho-D-glycerate <=> 3-Phospho-D-glycerate (R01518, EC 5.4.2.12). Catalysed by 2,3-bisphosphoglycerate-independent phosphoglycerate mutase: gpmI (QA539_02915).
* Ammonia <=> L-Glutamine. L-Glutamine + H2O <=> L-Glutamate + Ammonia (R00256, EC 3.5.1.2, 6.3.5.5). Catalysed by carbamoyl-phosphate synthase large subunit: carB; carbamoyl-phosphate synthase small subunit: carA; phosphoribosylformylglycinamidine synthase subunit PurQ / glutaminase: purQ (QA539_03800).
* L-Proline <=> (S)-1-Pyrroline-5-carboxylate. L-Proline + NAD+ <=> (S)-1-Pyrroline-5-carboxylate + NADH + H+ (R01248, EC 1.5.1.2). Catalysed by pyrroline-5-carboxylate reductase: proC (QA539_05960).
* L-Proline <=> (S)-1-Pyrroline-5-carboxylate. L-Proline + NADP+ <=> (S)-1-Pyrroline-5-carboxylate + NADPH + H+ (R01251, EC 1.5.1.2). Catalysed by pyrroline-5-carboxylate reductase: proC.
* L-Proline <=> (S)-1-Pyrroline-5-carboxylate. L-Proline + Quinone <=> (S)-1-Pyrroline-5-carboxylate + Hydroquinone (R01253, EC 1.5.5.2). Catalysed by proline dehydrogenase: QA539_07600.
* ATP + Glycerol <=> ADP + sn-Glycerol 3-phosphate (R00847, EC 2.7.1.30). Catalysed by glycerol kinase: glpK (QA539_04935).
* Links D-Glyceraldehyde and D-Glycerate. D-Glyceraldehyde + NAD+ + H2O <=> D-Glycerate + NADH + H+ (R01752, EC 1.2.1.3). Catalysed by aldehyde dehydrogenase (NAD+): QA539_02225.
* Phosphatidate <=> CDP-diacylglycerol. CTP + Phosphatidate <=> Diphosphate + CDP-diacylglycerol (R01799, EC 2.7.7.41). Catalysed by phosphatidate cytidylyltransferase: QA539_04685.
* Phosphatidate <=> 1-Acyl-sn-glycerol 3-phosphate. Phosphatidate + CoA <=> 1-Acyl-sn-glycerol 3-phosphate + Acyl-CoA (R02241, EC 2.3.1.51). Catalysed by 1-acyl-sn-glycerol-3-phosphate acyltransferase: QA539_05560, QA539_07300.
* 1,2-Diacyl-sn-glycerol <=> Phosphatidate. ATP + 1,2-Diacyl-sn-glycerol <=> ADP + Phosphatidate (R02240, EC 2.7.1.107). Catalysed by diacylglycerol kinase (ATP): QA539_08670.
* ADP <=> ATP. ATP + NDP <=> ADP + Nucleoside triphosphate (R00331, EC 2.7.4.6). Catalysed by nucleoside-diphosphate kinase: ndk (QA539_05785).
* L-Ornithine <=> L-Glutamate 5-semialdehyde. L-Ornithine + 2-Oxoglutarate <=> L-Glutamate 5-semialdehyde + L-Glutamate (R00667, EC 2.6.1.13). Catalysed by ornithine--oxo-acid transaminase: QA539_03240.
* S-Adenosylmethioninamine + Putrescine <=> Spermidine. S-Adenosylmethioninamine + Putrescine <=> 5'-Methylthioadenosine + Spermidine (R01920, EC 2.5.1.16). Catalysed by spermidine synthase: speE (QA539_08845).
* sn-Glycerol 3-phosphate <=> Glycerone phosphate. sn-Glycerol 3-phosphate + FAD <=> Glycerone phosphate + FADH2 (R00848, EC 1.1.5.3). Catalysed by glycerol-3-phosphate dehydrogenase: QA539_04940.
* sn-Glycerol 3-phosphate <=> 1-Acyl-sn-glycerol 3-phosphate. Acyl phosphate + sn-Glycerol 3-phosphate <=> 1-Acyl-sn-glycerol 3-phosphate + Orthophosphate (R12241, EC 2.3.1.275). Catalysed by acyl phosphate:glycerol-3-phosphate acyltransferase: plsY (QA539_05175).
* D-Ribulose 5-phosphate <=> D-Xylulose 5-phosphate (R01529, EC 5.1.3.1). Catalysed by ribulose-phosphate 3-epimerase: rpe (QA539_04465).
* 2-Polyprenyl-6-methoxy-1,4-benzoquinone <=> 2-Polyprenyl-3-methyl-6-methoxy-1,4-benzoquinone. 2-Polyprenyl-6-methoxy-1,4-benzoquinone + S-Adenosyl-L-methionine <=> 2-Polyprenyl-3-methyl-6-methoxy-1,4-benzoquinone + S-Adenosyl-L-homocysteine (R08774). Catalysed by demethylmenaquinone methyltransferase / 2-methoxy-6-polyprenyl-1,4-benzoquinol methylase: QA539_05795.
* D-Fructose 6-phosphate <=> D-Fructose 1,6-bisphosphate. ATP + D-Fructose 6-phosphate <=> ADP + D-Fructose 1,6-bisphosphate (R00756, EC 2.7.1.11). Catalysed by 6-phosphofructokinase 1: pfkA (QA539_07145).
* D-Fructose 1,6-bisphosphate <=> Glycerone phosphate + D-Glyceraldehyde 3-phosphate (R01068, EC 4.1.2.13). Catalysed by fructose-bisphosphate aldolase, class II: QA539_09570.
* D-Glyceraldehyde 3-phosphate <=> Glycerone phosphate (R01015, EC 5.3.1.1). Catalysed by triosephosphate isomerase (TIM): tpiA (QA539_02910).
* D-Glyceraldehyde 3-phosphate <=> 3-Phospho-D-glyceroyl phosphate. D-Glyceraldehyde 3-phosphate + Orthophosphate + NAD+ <=> 3-Phospho-D-glyceroyl phosphate + NADH + H+ (R01061, EC 1.2.1.12, 1.2.1.59). Catalysed by glyceraldehyde 3-phosphate dehydrogenase (phosphorylating): gap (QA539_02900); glyceraldehyde-3-phosphate dehydrogenase (NAD(P)+) (phosphorylating): QA539_07090.
* D-Glyceraldehyde 3-phosphate <=> 3-Phospho-D-glyceroyl phosphate. D-Glyceraldehyde 3-phosphate + Orthophosphate + NADP+ <=> 3-Phospho-D-glyceroyl phosphate + NADPH + H+ (R01063, EC 1.2.1.59). Catalysed by glyceraldehyde-3-phosphate dehydrogenase (NAD(P)+) (phosphorylating): QA539_07090.
* D-Glyceraldehyde 3-phosphate + D-Fructose 6-phosphate <=> D-Erythrose 4-phosphate + D-Xylulose 5-phosphate. D-Fructose 6-phosphate + D-Glyceraldehyde 3-phosphate <=> D-Erythrose 4-phosphate + D-Xylulose 5-phosphate (R01067, EC 2.2.1.1). Catalysed by transketolase: tkt (QA539_05100).
* D-Glyceraldehyde 3-phosphate + Sedoheptulose 7-phosphate <=> D-Xylulose 5-phosphate + D-Ribose 5-phosphate. Sedoheptulose 7-phosphate + D-Glyceraldehyde 3-phosphate <=> D-Ribose 5-phosphate + D-Xylulose 5-phosphate (R01641, EC 2.2.1.1). Catalysed by transketolase: tkt.
* D-Ribose 5-phosphate <=> 5-Phospho-alpha-D-ribose 1-diphosphate. ATP + D-Ribose 5-phosphate <=> AMP + 5-Phospho-alpha-D-ribose 1-diphosphate (R01049, EC 2.7.6.1). Catalysed by ribose-phosphate pyrophosphokinase: QA539_10330.
* D-Ribose 5-phosphate <=> D-Ribulose 5-phosphate (R01056, EC 5.3.1.6). Catalysed by ribose 5-phosphate isomerase B: rpiB (QA539_09515).
* D-Glyceraldehyde 3-phosphate + Sedoheptulose 7-phosphate <=> D-Erythrose 4-phosphate + D-Fructose 6-phosphate. Sedoheptulose 7-phosphate + D-Glyceraldehyde 3-phosphate <=> D-Erythrose 4-phosphate + D-Fructose 6-phosphate (R08575, EC 2.2.1.2). Catalysed by transaldolase: QA539_07930.
* D-Fructose 6-phosphate <=> D-Fructose 1,6-bisphosphate. D-Fructose 1,6-bisphosphate + H2O <=> D-Fructose 6-phosphate + Orthophosphate (R00762, EC 3.1.3.11). Catalysed by fructose-1,6-bisphosphatase II: glpX (QA539_09555).
* 2-Oxoadipate <=> Glutaryl-CoA. 2-Oxoadipate + CoA + NAD+ <=> Glutaryl-CoA + CO2 + NADH + H+ (R01933, EC 1.2.1.-). Catalysed by dihydrolipoyl dehydrogenase: lpdA; 2-oxoglutarate dehydrogenase E2 component (dihydrolipoamide succinyltransferase): odhB.
* S-Adenosyl-L-methionine <=> S-Adenosylmethioninamine. S-Adenosyl-L-methionine + H+ <=> S-Adenosylmethioninamine + CO2 (R00178, EC 4.1.1.50). Catalysed by S-adenosylmethionine decarboxylase: speD (QA539_08840).
* 2,3,4,5-Tetrahydrodipicolinate <=> N-Acetyl-L-2-amino-6-oxopimelate. 2,3,4,5-Tetrahydrodipicolinate + Acetyl-CoA + H2O <=> N-Acetyl-L-2-amino-6-oxopimelate + CoA (R04364, EC 2.3.1.89). Catalysed by tetrahydrodipicolinate N-acetyltransferase: dapD (QA539_05420).
* L-Arginine <=> Urea + L-Ornithine. L-Arginine + H2O <=> L-Ornithine + Urea (R00551, EC 3.5.3.1). Catalysed by arginase: rocF (QA539_01785).
* L-Arginine <=> Agmatine. L-Arginine <=> Agmatine + CO2 (R00566, EC 4.1.1.19). Catalysed by arginine decarboxylase: QA539_08835.
* Agmatine <=> Putrescine. Agmatine + H2O <=> Putrescine + Urea (R01157, EC 3.5.3.11). Catalysed by agmatinase: speB (QA539_08850).
* Isocitrate <=> Oxalosuccinate. Isocitrate + NADP+ <=> Oxalosuccinate + NADPH + H+ (R01899, EC 1.1.1.42). Catalysed by isocitrate dehydrogenase: icd (QA539_07125).
* Oxalosuccinate <=> 2-Oxoglutarate. Oxalosuccinate <=> 2-Oxoglutarate + CO2 (R00268, EC 1.1.1.42). Catalysed by isocitrate dehydrogenase: icd.
* (S)-Malate <=> Oxaloacetate. (S)-Malate + Quinone <=> Oxaloacetate + Hydroquinone (R00361, EC 1.1.5.4). Catalysed by malate dehydrogenase (quinone): lqo (QA539_02055), mqo (QA539_02205).
* (S)-Malate <=> Fumarate. (S)-Malate <=> Fumarate + H2O (R01082, EC 4.2.1.2). Catalysed by fumarate hydratase, class II: fumC (QA539_08240).
* D-Glucose 1-phosphate <=> alpha-D-Glucose 6-phosphate (R00959, EC 5.4.2.2). Catalysed by phosphoglucomutase: QA539_04310.
* alpha-D-Glucose 6-phosphate <=> beta-D-Glucose 6-phosphate (R02739, EC 5.3.1.9). Catalysed by glucose-6-phosphate isomerase: QA539_03280.
* beta-D-Glucose 6-phosphate <=> D-Glucono-1,5-lactone 6-phosphate. beta-D-Glucose 6-phosphate + NADP+ <=> D-Glucono-1,5-lactone 6-phosphate + NADPH + H+ (R02736, EC 1.1.1.363, 1.1.1.49). Catalysed by glucose-6-phosphate 1-dehydrogenase: zwf (QA539_05970).
* D-Glucono-1,5-lactone 6-phosphate <=> 6-Phospho-D-gluconate. D-Glucono-1,5-lactone 6-phosphate + H2O <=> 6-Phospho-D-gluconate (R02035, EC 3.1.1.31). Catalysed by 6-phosphogluconolactonase: QA539_08830.
* 6-Phospho-D-gluconate <=> D-Ribulose 5-phosphate. 6-Phospho-D-gluconate + NADP+ <=> D-Ribulose 5-phosphate + CO2 + NADPH + H+ (R01528, EC 1.1.1.44). Catalysed by 6-phosphogluconate dehydrogenase: gndA (QA539_05985).
* 6-Phospho-D-gluconate <=> D-Ribulose 5-phosphate. 6-Phospho-D-gluconate + NAD+ <=> D-Ribulose 5-phosphate + CO2 + NADH + H+ (R10221, EC 1.1.1.343). Catalysed by 6-phosphogluconate dehydrogenase: gndA.
* beta-D-Glucose 6-phosphate <=> D-Glucono-1,5-lactone 6-phosphate. beta-D-Glucose 6-phosphate + NAD+ <=> D-Glucono-1,5-lactone 6-phosphate + NADH + H+ (R10907, EC 1.1.1.363). Catalysed by glucose-6-phosphate 1-dehydrogenase: zwf.
* alpha-D-Glucose 6-phosphate <=> beta-D-Fructose 6-phosphate (R02740, EC 5.3.1.9). Catalysed by glucose-6-phosphate isomerase: QA539_03280.
* alpha-D-Glucose 6-phosphate <=> D-Fructose 6-phosphate (R13199, EC 5.3.1.9). Catalysed by glucose-6-phosphate isomerase: QA539_03280.
* D-Glucose 1-phosphate <=> D-Glucose 6-phosphate (R08639, EC 5.4.2.2). Catalysed by phosphoglucomutase: QA539_04310.
* D-Glucose 6-phosphate <=> D-Glucose. ATP + D-Glucose <=> ADP + D-Glucose 6-phosphate (R00299, EC 2.7.1.2). Catalysed by glucokinase: QA539_06195.
* D-Gluconic acid <=> 6-Phospho-D-gluconate. ATP + D-Gluconic acid <=> ADP + 6-Phospho-D-gluconate (R01737, EC 2.7.1.12). Catalysed by gluconokinase: gntK (QA539_02305).
* D-Glucose 6-phosphate <=> D-Fructose 6-phosphate (R00771, EC 5.3.1.9). Catalysed by glucose-6-phosphate isomerase: QA539_03280.
* 1D-myo-Inositol 3-phosphate <=> myo-Inositol. 1D-myo-Inositol 3-phosphate + H2O <=> myo-Inositol + Orthophosphate (R01187, EC 3.1.3.25). Catalysed by myo-inositol-1(or 4)-monophosphatase: QA539_03990.
* Starch <=> D-Glucose 1-phosphate. Starch + Orthophosphate <=> Amylose + D-Glucose 1-phosphate (R02111, EC 2.4.1.1). Catalysed by glycogen phosphorylase: QA539_04340; pullulanase: pulA (QA539_04315).
* Starch <=> Maltose + Dextrin. Starch <=> Dextrin + Maltose (R02112, EC 3.2.1.1). Catalysed by alpha-amylase: QA539_01710.
* Maltodextrin <=> Maltose. Maltodextrin + H2O <=> Maltose (R11262, EC 3.2.1.1). Catalysed by alpha-amylase: QA539_01710.
* L-Homoserine <=> O-Succinyl-L-homoserine. Succinyl-CoA + L-Homoserine <=> CoA + O-Succinyl-L-homoserine (R01777, EC 2.3.1.46). Catalysed by homoserine O-succinyltransferase/O-acetyltransferase: QA539_00395.
* Succinate <=> Succinyl-CoA. ATP + Succinate + CoA <=> ADP + Orthophosphate + Succinyl-CoA (R00405, EC 6.2.1.5). Catalysed by succinyl-CoA synthetase alpha subunit: sucD (QA539_04620); succinyl-CoA synthetase beta subunit: sucC (QA539_04615).
* Succinate <=> Fumarate. Quinone + Succinate <=> Hydroquinone + Fumarate (R02164, EC 1.3.5.1). Catalysed by succinate dehydrogenase flavoprotein subunit: sdhA (QA539_06900); succinate dehydrogenase iron-sulfur subunit: sdhB (QA539_06895).
* L-Threonine <=> 2-Oxobutanoate. L-Threonine <=> 2-Oxobutanoate + Ammonia (R00996, EC 4.3.1.19). Catalysed by threonine dehydratase: ilvA.
* Fe-coproporphyrin III <=> Coproporphyrin III. Fe-coproporphyrin III + 2 H+ <=> Coproporphyrin III + Fe2+ (R11329, EC 4.99.1.9). Catalysed by protoporphyrin/coproporphyrin ferrochelatase: hemH.
* Aminofructose 6-phosphate <=> Iminoerythrose 4-phosphate. Aminofructose 6-phosphate + D-Ribose 5-phosphate <=> Iminoerythrose 4-phosphate + Sedoheptulose 7-phosphate (R06590, EC 2.2.1.1). Catalysed by transketolase: tkt.
* 4,4'-Diapolycopenedial <=> 4,4'-Diapolycopene-4,4'-dioate. 4,4'-Diapolycopenedial + 2 H2O + 2 Acceptor <=> 4,4'-Diapolycopene-4,4'-dioate + 2 Reduced acceptor (R11914, EC 1.2.99.10). Catalysed by 4,4'-diapolycopenoate synthase / 4,4'-diaponeurosporenal dehydrogenase: QA539_08815.
* AMP <=> ADP. ATP + AMP <=> 2 ADP (R00127, EC 2.7.4.3). Catalysed by adenylate kinase: QA539_01210.
* IMP <=> 1-(5'-Phosphoribosyl)-5-formamido-4-imidazolecarboxamide. IMP + H2O <=> 1-(5'-Phosphoribosyl)-5-formamido-4-imidazolecarboxamide (R01127, EC 3.5.4.10). Catalysed by phosphoribosylaminoimidazolecarboxamide formyltransferase / IMP cyclohydrolase: purH (QA539_03825).
* IMP <=> Xanthosine 5'-phosphate. IMP + NAD+ + H2O <=> Xanthosine 5'-phosphate + NADH + H+ (R01130, EC 1.1.1.205). Catalysed by IMP dehydrogenase: guaB (QA539_10590).
* Xanthosine 5'-phosphate <=> Xanthine. Xanthosine 5'-phosphate + Diphosphate <=> Xanthine + 5-Phospho-alpha-D-ribose 1-diphosphate (R02142, EC 2.4.2.22, 2.4.2.8). Catalysed by hypoxanthine phosphoribosyltransferase: hpt (QA539_10280); xanthine phosphoribosyltransferase: xpt (QA539_10600).
* Xanthosine <=> Xanthine. Xanthosine + Orthophosphate <=> Xanthine + alpha-D-Ribose 1-phosphate (R02297, EC 2.4.2.1). Catalysed by purine-nucleoside phosphorylase: deoD (QA539_00750).
* L-Asparagine <=> L-Aspartate. L-Asparagine + H2O <=> L-Aspartate + Ammonia (R00485, EC 3.5.1.1). Catalysed by L-asparaginase: QA539_05840.
* (S)-Lactate <=> Pyruvate. (S)-Lactate + NAD+ <=> Pyruvate + NADH + H+ (R00703, EC 1.1.1.27). Catalysed by L-lactate dehydrogenase: QA539_00935, QA539_01355.
* Ethanol <=> Acetaldehyde. Ethanol + NAD+ <=> Acetaldehyde + NADH + H+ (R00754, EC 1.1.1.1). Catalysed by S-(hydroxymethyl)glutathione dehydrogenase / alcohol dehydrogenase: QA539_07720.
* 5-Phosphoribosylamine <=> 5-Phospho-alpha-D-ribose 1-diphosphate. 5-Phosphoribosylamine + Diphosphate + L-Glutamate <=> L-Glutamine + 5-Phospho-alpha-D-ribose 1-diphosphate + H2O (R01072, EC 2.4.2.14). Catalysed by amidophosphoribosyltransferase: purF (QA539_03810).
* L-Leucine <=> 4-Methyl-2-oxopentanoate. L-Leucine + H2O + NAD+ <=> 4-Methyl-2-oxopentanoate + Ammonia + NADH + H+ (R01088, EC 1.4.1.9). Catalysed by leucine dehydrogenase: QA539_06005.
* L-Leucine <=> 4-Methyl-2-oxopentanoate. L-Leucine + 2-Oxoglutarate <=> 4-Methyl-2-oxopentanoate + L-Glutamate (R01090, EC 2.6.1.42). Catalysed by branched-chain amino acid aminotransferase: QA539_09975.
* beta-D-Glucose <=> beta-D-Glucose 6-phosphate. ATP + beta-D-Glucose <=> ADP + beta-D-Glucose 6-phosphate (R01600, EC 2.7.1.2). Catalysed by glucokinase: QA539_06195.
* Apo-[acyl-carrier protein] <=> Acyl-carrier protein. CoA + Apo-[acyl-carrier protein] <=> Adenosine 3',5'-bisphosphate + Acyl-carrier protein (R01625, EC 2.7.8.7). Catalysed by holo-[acyl-carrier protein] synthase: acpS (QA539_09325).
* alpha-D-Glucose <=> alpha-D-Glucose 6-phosphate. ATP + alpha-D-Glucose <=> ADP + alpha-D-Glucose 6-phosphate (R01786, EC 2.7.1.2). Catalysed by glucokinase: QA539_06195.
* (R,R)-Butane-2,3-diol <=> (R)-Acetoin. (R,R)-Butane-2,3-diol + NAD+ <=> (R)-Acetoin + NADH + H+ (R02946, EC 1.1.1.4). Catalysed by (R,R)-butanediol dehydrogenase / meso-butanediol dehydrogenase / diacetyl reductase: QA539_09685.
* 5-Phosphoribosylamine <=> 5'-Phosphoribosylglycinamide. ATP + 5-Phosphoribosylamine + Glycine <=> ADP + Orthophosphate + 5'-Phosphoribosylglycinamide (R04144, EC 6.3.4.13). Catalysed by phosphoribosylamine---glycine ligase: purD (QA539_03830).
* 5'-Phosphoribosylglycinamide <=> 5'-Phosphoribosyl-N-formylglycinamide. 10-Formyltetrahydrofolate + 5'-Phosphoribosylglycinamide <=> Tetrahydrofolate + 5'-Phosphoribosyl-N-formylglycinamide (R04325, EC 2.1.2.2). Catalysed by phosphoribosylglycinamide formyltransferase 1: purN (QA539_03820).
* 5'-Phosphoribosyl-N-formylglycinamide <=> 2-(Formamido)-N1-(5'-phosphoribosyl)acetamidine. ATP + 5'-Phosphoribosyl-N-formylglycinamide + L-Glutamine + H2O <=> ADP + Orthophosphate + 2-(Formamido)-N1-(5'-phosphoribosyl)acetamidine + L-Glutamate (R04463, EC 6.3.5.3). Catalysed by phosphoribosylformylglycinamidine synthase subunit PurS: purS (QA539_03795); phosphoribosylformylglycinamidine synthase subunit PurQ / glutaminase: purQ; phosphoribosylformylglycinamidine synthase subunit PurL: purL (QA539_03805).
* 2-(Formamido)-N1-(5'-phosphoribosyl)acetamidine <=> Aminoimidazole ribotide. ATP + 2-(Formamido)-N1-(5'-phosphoribosyl)acetamidine <=> ADP + Orthophosphate + Aminoimidazole ribotide (R04208, EC 6.3.3.1). Catalysed by phosphoribosylformylglycinamidine cyclo-ligase: purM (QA539_03815).
* Aminoimidazole ribotide <=> 5-Carboxyamino-1-(5-phospho-D-ribosyl)imidazole. ATP + Aminoimidazole ribotide + HCO3- <=> ADP + Orthophosphate + 5-Carboxyamino-1-(5-phospho-D-ribosyl)imidazole (R07404, EC 6.3.4.18). Catalysed by 5-(carboxyamino)imidazole ribonucleotide synthase: purK (QA539_03785).
* 5-Carboxyamino-1-(5-phospho-D-ribosyl)imidazole <=> 1-(5-Phospho-D-ribosyl)-5-amino-4-imidazolecarboxylate (R07405, EC 5.4.99.18). Catalysed by 5-(carboxyamino)imidazole ribonucleotide mutase: purE (QA539_03780).
* 1-(5-Phospho-D-ribosyl)-5-amino-4-imidazolecarboxylate <=> 1-(5'-Phosphoribosyl)-5-amino-4-(N-succinocarboxamide)-imidazole. ATP + 1-(5-Phospho-D-ribosyl)-5-amino-4-imidazolecarboxylate + L-Aspartate <=> ADP + Orthophosphate + 1-(5'-Phosphoribosyl)-5-amino-4-(N-succinocarboxamide)-imidazole (R04591, EC 6.3.2.6). Catalysed by phosphoribosylaminoimidazole-succinocarboxamide synthase: QA539_03790.
* 1-(5'-Phosphoribosyl)-5-amino-4-(N-succinocarboxamide)-imidazole <=> 1-(5'-Phosphoribosyl)-5-amino-4-imidazolecarboxamide. 1-(5'-Phosphoribosyl)-5-amino-4-(N-succinocarboxamide)-imidazole <=> Fumarate + 1-(5'-Phosphoribosyl)-5-amino-4-imidazolecarboxamide (R04559, EC 4.3.2.2). Catalysed by adenylosuccinate lyase: purB (QA539_08750).
* 1-(5'-Phosphoribosyl)-5-amino-4-imidazolecarboxamide <=> 1-(5'-Phosphoribosyl)-5-formamido-4-imidazolecarboxamide. 10-Formyltetrahydrofolate + 1-(5'-Phosphoribosyl)-5-amino-4-imidazolecarboxamide <=> Tetrahydrofolate + 1-(5'-Phosphoribosyl)-5-formamido-4-imidazolecarboxamide (R04560, EC 2.1.2.3). Catalysed by phosphoribosylaminoimidazolecarboxamide formyltransferase / IMP cyclohydrolase: purH.
* N6-Acetyl-LL-2,6-diaminoheptanedioate <=> N-Acetyl-L-2-amino-6-oxopimelate. N6-Acetyl-LL-2,6-diaminoheptanedioate + 2-Oxoglutarate <=> N-Acetyl-L-2-amino-6-oxopimelate + L-Glutamate (R04467, EC 2.6.1.-). Catalysed by aminotransferase: QA539_08285.
* 2-Octaprenyl-6-methoxy-1,4-benzoquinone <=> 2-Octaprenyl-3-methyl-6-methoxy-1,4-benzoquinone. 2-Octaprenyl-6-methoxy-1,4-benzoquinone + S-Adenosyl-L-methionine <=> 2-Octaprenyl-3-methyl-6-methoxy-1,4-benzoquinone + S-Adenosyl-L-homocysteine (R04990). Catalysed by demethylmenaquinone methyltransferase / 2-methoxy-6-polyprenyl-1,4-benzoquinol methylase: QA539_05795.
* meso-2,3-Butanediol <=> (S)-Acetoin. meso-2,3-Butanediol + NAD+ <=> (S)-Acetoin + NADH + H+ (R10504, EC 1.1.1.-). Catalysed by (R,R)-butanediol dehydrogenase / meso-butanediol dehydrogenase / diacetyl reductase: QA539_09685.
* UDP-glucose <=> D-Glucose 1-phosphate. UTP + D-Glucose 1-phosphate <=> Diphosphate + UDP-glucose (R00289, EC 2.7.7.9). Catalysed by UTP--glucose-1-phosphate uridylyltransferase: galU (QA539_03545).
* Sucrose <=> D-Fructose. Sucrose + H2O <=> D-Fructose + D-Glucose (R00801, EC 3.2.1.20). Catalysed by alpha-glucosidase: QA539_00970.
* Enzyme N6-(dihydrolipoyl)lysine + NAD+ <=> Enzyme N6-(lipoyl)lysine + NADH + H+ (R07618, EC 1.8.1.4). Catalysed by dihydrolipoyl dehydrogenase: lpdA.

[Other genes on the map]
* QA539_08780: nitric oxide synthase oxygenase [K00491; EC 1.14.14.47]
* ppdK (QA539_01535): (GenBank) pyruvate, phosphate dikinase [K01006; EC 2.7.9.1]
* plsX (QA539_04515): (GenBank) phosphate acyltransferase PlsX [K03621; EC 2.3.1.274]

[Modules complete in this genome]
* Valine/isoleucine biosynthesis, pyruvate => valine / 2-oxobutanoate => isoleucine (M00019)
* Cysteine biosynthesis, serine => cysteine (M00021)
* Shikimate pathway, phosphoenolpyruvate + erythrose-4P => chorismate (M00022)
* Riboflavin biosynthesis, plants and bacteria, GTP => riboflavin/FMN/FAD (M00125)
* Menaquinone biosynthesis, chorismate (+ polyprenyl-PP) => menaquinol (M00116)
* Threonine biosynthesis, aspartate => homoserine => threonine (M00018)
